Valine, leucine and isoleucine biosynthesis in Acinetobacter baumannii (strain ATCC 17978 / NCDC KC 755)
Subsystem of Path2Models BMID000000141478, a genome-scale metabolic model of Acinetobacter baumannii (strain ATCC 17978 / NCDC KC 755). It holds 24 reactions and 27 genes.
The model assigns no subsystems; reactions are grouped by the KEGG pathway of their KEGG reaction, so a group may be only a fragment of its pathway. Arrows are two-way because the pipeline did not curate directions.

- H2O + citraconate(2-) <-> D-erythro-3-methylmalate(2-) in the intracellular. R03898 (EC 4.2.1.35), encoded by A1S_0417 or A1S_0418. KEGG R03898.
- NADH(2-) + CO(2) + 2-oxobutanoate <-> D-erythro-3-methylmalate(2-) + NAD(+) in the intracellular. (2R,3S)-3-methylmalate:NAD+ oxidoreductase (EC 1.1.1.85, 1.1.1.n5), encoded by A1S_0420. KEGG R00994.
- H(+) + NADH(2-) + (2S)-2-isopropyl-3-oxosuccinate(2-) <-> NAD(+) + (2R,3S)-3-isopropylmalate(2-) in the intracellular. 3-Isopropylmalate:NAD+ oxidoreductase (EC 1.1.1.85), encoded by A1S_0420. KEGG R04426.
- (2R,3S)-3-isopropylmalate(2-) <-> 2-isopropylmaleate(2-) + H2O in the intracellular. 3-Isopropylmalate hydro-lyase (EC 4.2.1.33), encoded by A1S_0417 or A1S_0418 or MetaCyc_GI0Q_405_MONOMER or MetaCyc_GI0Q_406_MONOMER. KEGG R04001.
- (2S)-2-isopropylmalate(2-) <-> 2-isopropylmaleate(2-) + H2O in the intracellular. 2-Isopropylmalate hydro-lyase (EC 4.2.1.33), encoded by A1S_0417 or A1S_0418 or MetaCyc_GI0Q_405_MONOMER or MetaCyc_GI0Q_406_MONOMER. KEGG R03968.
- H(+) + NADH(2-) + NH4(+) + 4-methyl-2-oxopentanoate <-> L-leucine zwitterion + H2O + NAD(+) in the intracellular. L-leucine:NAD+ oxidoreductase (deaminating) (EC 1.4.1.9), encoded by A1S_2904. KEGG R01088.
- 4-methyl-2-oxopentanoate + L-glutamate <-> L-leucine zwitterion + 2-oxoglutarate in the intracellular. L-Leucine:2-oxoglutarate aminotransferase (EC 2.6.1.42, 2.6.1.6, 2.6.1.67), encoded by A1S_2904 or MetaCyc_GI0Q_2892_MONOMER. KEGG R01090.
- 3-methyl-2-oxobutanoate + L-glutamate <-> L-valine zwitterion + 2-oxoglutarate in the intracellular. L-Valine:2-oxoglutarate aminotransferase (EC 2.6.1.42, 2.6.1.6), encoded by A1S_2904 or A1S_1468 or MetaCyc_GI0Q_2892_MONOMER. KEGG R01214.
- 2-oxoglutarate + L-isoleucine zwitterion <-> (S)-3-methyl-2-oxovalerate + L-glutamate in the intracellular. L-Isoleucine:2-oxoglutarate aminotransferase (EC 2.6.1.42, 2.6.1.67), encoded by A1S_2904 or MetaCyc_GI0Q_2892_MONOMER. KEGG R02199.
- H2O + (S)-3-methyl-2-oxovalerate <-> (2R,3R)-2,3-dihydroxy-3-methylpentanoate in the intracellular. (R)-2,3-Dihydroxy-3-methylpentanoate hydro-lyase (EC 4.2.1.9), encoded by A1S_1795 or A1S_1839 or A1S_3455 or MetaCyc_GI0Q_1783_MONOMER or MetaCyc_GI0Q_1827_MONOMER or MetaCyc_GI0Q_3448_MONOMER. KEGG R05070.
- H(+) + (R)-3-hydroxy-3-methyl-2-oxopentanoate + NADPH <-> (2R,3R)-2,3-dihydroxy-3-methylpentanoate + NADP(+) in the intracellular. (R)-2,3-Dihydroxy-3-methylpentanoate:NADP+ oxidoreductase (isomerizing) (EC 1.1.1.86), encoded by A1S_0545. KEGG R05068.
- H(+) + 3-hydroxy-3-methyl-2-oxobutanoate + NADPH <-> NADP(+) + 2,3-dihydroxy-3-methylbutanoate in the intracellular. (R)-2,3-Dihydroxy-3-methylbutanoate:NADP+ oxidoreductase (isomerizing) (EC 1.1.1.86), encoded by A1S_0545. KEGG R04440.
- 2,3-dihydroxy-3-methylbutanoate <-> H2O + 3-methyl-2-oxobutanoate in the intracellular. 2,3-Dihydroxy-3-methylbutanoate hydro-lyase (EC 4.2.1.9), encoded by A1S_1795 or A1S_1839 or A1S_3455 or MetaCyc_GI0Q_1783_MONOMER or MetaCyc_GI0Q_1827_MONOMER or MetaCyc_GI0Q_3448_MONOMER. KEGG R01209, R04441.
- H2O + acetyl-CoA(4-) + 3-methyl-2-oxobutanoate <-> H(+) + CoA + (2S)-2-isopropylmalate(2-) in the intracellular. acetyl-CoA:3-methyl-2-oxobutanoate C-acetyltransferase (thioester-hydrolysing, carboxymethyl-forming) (EC 2.3.3.13, 4.1.3.12), encoded by A1S_0472 or MetaCyc_GI0Q_460_MONOMER. KEGG R01213.
- 3-methyl-2-oxobutanoate + L-alanine zwitterion <-> L-valine zwitterion + pyruvate in the intracellular. L-Valine:pyruvate aminotransferase (EC 2.6.1.66), encoded by A1S_1468 or A1S_2904. KEGG R01215.
- H(+) + 2-oxobutanoate + pyruvate <-> (S)-2-hydroxy-2-ethyl-3-oxobutanoate + CO(2) in the intracellular. pyruvate:2-oxobutanoate acetaldehydetransferase (decarboxylating) (EC 2.2.1.6, 4.1.3.18), encoded by A1S_0543 or A1S_0544 or MetaCyc_GI0Q_530_MONOMER or MetaCyc_GI0Q_531_MONOMER. KEGG R08648.
- (S)-2-hydroxy-2-ethyl-3-oxobutanoate <-> (R)-3-hydroxy-3-methyl-2-oxopentanoate in the intracellular. (S)-2-Aceto-2-hydroxybutanoate:NADP+ oxidoreductase (isomerizing) (EC 1.1.1.86, 5.4.99.3), encoded by A1S_0545. KEGG R05069.
- H(+) + 2 pyruvate <-> CO(2) + 2-acetyllactate in the intracellular. pyruvate:pyruvate acetaldehydetransferase (decarboxylating) (EC 2.2.1.6, 4.1.3.18), encoded by A1S_0543 or A1S_0544 or MetaCyc_GI0Q_530_MONOMER or MetaCyc_GI0Q_531_MONOMER. KEGG R00006, R00226.
- 3-hydroxy-3-methyl-2-oxobutanoate <-> 2-acetyllactate in the intracellular. 2-Acetolactate methylmutase (EC 1.1.1.86, 5.4.99.3), encoded by A1S_0545. KEGG R03052, R05071.
- H(+) + (2S)-2-isopropyl-3-oxosuccinate(2-) <-> CO(2) + 4-methyl-2-oxopentanoate in the intracellular. R01652 (EC 1.1.1.85), encoded by A1S_0420. KEGG R01652.
- H(+) + NADH(2-) + NH4(+) + 3-methyl-2-oxobutanoate <-> L-valine zwitterion + H2O + NAD(+) in the intracellular. L-Valine:NAD+ oxidoreductase(deaminating) (EC 1.4.1.23, 1.4.1.9), encoded by A1S_1468 or A1S_2904. KEGG R01434.
- H2O + L-isoleucine zwitterion + NAD(+) <-> H(+) + NADH(2-) + NH4(+) + (S)-3-methyl-2-oxovalerate in the intracellular. L-Isoleucine:NAD+ oxidoreductase(deaminating) (EC 1.4.1.9), encoded by A1S_2904. KEGG R02196.
- NH4(+) + 2-oxobutanoate <-> L-threonine zwitterion in the intracellular. L-threonine ammonia-lyase (2-oxobutanoate-forming) (EC 4.3.1.19), encoded by A1S_1916 or A1S_2394 or A1S_2791 or MetaCyc_GI0Q_1904_MONOMER or MetaCyc_GI0Q_2382_MONOMER or MetaCyc_GI0Q_2779_MONOMER. KEGG R00996.
- H2O + citraconate(2-) <-> D-citramalate(2-) in the intracellular. (R)-2-Methylmalate hydro-lyase (EC 4.2.1.35), encoded by A1S_0417 or A1S_0418. KEGG R03896.

Genes: A1S_1916, A1S_2394, A1S_2791, MetaCyc_GI0Q_1904_MONOMER, MetaCyc_GI0Q_2382_MONOMER, MetaCyc_GI0Q_2779_MONOMER, A1S_2904, A1S_1468, MetaCyc_GI0Q_2892_MONOMER, A1S_0417, A1S_0418, A1S_0420, A1S_0545, MetaCyc_GI0Q_405_MONOMER, MetaCyc_GI0Q_406_MONOMER, A1S_0472, MetaCyc_GI0Q_460_MONOMER, A1S_1795, A1S_1839, A1S_3455, MetaCyc_GI0Q_1783_MONOMER, MetaCyc_GI0Q_1827_MONOMER, MetaCyc_GI0Q_3448_MONOMER, A1S_0543, A1S_0544, MetaCyc_GI0Q_530_MONOMER, MetaCyc_GI0Q_531_MONOMER